One subsystem of Model Exported from COBRA Toolbox (hongzhonglu/yeast_GEM_multi_omics_analysis), a genome-scale metabolic model of Saccharomyces cerevisiae S288C: 27 reactions and 22 genes.

1. aspartate kinase
   ATP + L-aspartate → 4-phospho-L-aspartate + ADP  (cytoplasm)
   Genes: HOM3 [YER052C]

2. aspartate-semialdehyde dehydrogenase
   4-phospho-L-aspartate + H+ + NADPH → L-aspartate 4-semialdehyde + NADP(+) + phosphate  (cytoplasm)
   Genes: HOM2 [YDR158W]

3. homoserine dehydrogenase (NADH)
   H+ + L-aspartate 4-semialdehyde + NADH → L-homoserine + NAD  (cytoplasm)
   Genes: HOM6 [YJR139C]

4. homoserine kinase
   ATP + L-homoserine → ADP + H+ + O-phospho-L-homoserine  (cytoplasm)
   Genes: THR1 [YHR025W]

5. threonine synthase
   H2O + O-phospho-L-homoserine → L-threonine + phosphate  (cytoplasm)
   Genes: THR4 [YCR053W]

6. L-threonine deaminase
   L-threonine → 2-oxobutanoate + ammonium  (cytoplasm)
   Genes: CHA1 [YCL064C]

7. threonine aldolase
   L-threonine → acetaldehyde + L-glycine  (cytoplasm)
   Genes: GLY1 [YEL046C]

8. glycine hydroxymethyltransferase
   L-serine + THF ⇌ 5,10-methylenetetrahydrofolate + H2O + L-glycine  (cytoplasm)
   Genes: SHM2 [YLR058C]
   Note: alternative MetaNetX ID MNXR124474 (PR #220)

9. homoserine dehydrogenase (NADP)
   H+ + L-aspartate 4-semialdehyde + NADPH → L-homoserine + NADP(+)  (cytoplasm)
   Genes: HOM6 [YJR139C]

10. L-allo-threonine dehydrogenase
   L-allothreonine + NADP(+) ⇌ H+ + L-2-amino-3-oxobutanoate + NADPH  (cytoplasm)
   Genes: ORA1 [YMR226C]

11. glycine C-acetyltransferase
   CoA + L-2-amino-3-oxobutanoate → acetyl-CoA + L-glycine  (cytoplasm)

12. L-2-amino-3-oxobutanoate decarboxylation (spontaneous)
   H+ + L-2-amino-3-oxobutanoate → aminoacetone + CO2  (cytoplasm)

13. Aminoacetone:oxygen oxidoreductase(deaminating)(flavin-containing)
   aminoacetone + H2O + oxygen → ammonium + hydrogen peroxide + methylglyoxal  (cytoplasm)

14. L-serine dehydrogenase
   L-serine + NADP(+) → H+ + L-alpha-formylglycine + NADPH  (cytoplasm)
   Genes: ORA1 [YMR226C]

15. glycine hydroxymethyltransferase
   L-serine + THF ⇌ 5,10-methylenetetrahydrofolate + H2O + L-glycine  (cytoplasm)
   Genes: SHM1 [YBR263W]
   Note: alternative MetaNetX ID MNXR124474 (PR #220)

16. glycine cleavage system
   L-glycine + NAD + THF → 5,10-methylenetetrahydrofolate + ammonium + CO2 + NADH  (cytoplasm)
   Genes: GCV3 [YAL044C] and GCV1 [YDR019C] and LPD1 [YFL018C] and GCV2 [YMR189W]

17. glycine-cleavage complex (lipoamide)
   dihydrolipoamide + NAD → H+ + lipoamide + NADH  (cytoplasm)
   Genes: (GCV3 [YAL044C] and GCV1 [YDR019C] and LPD1 [YFL018C] and GCV2 [YMR189W]) or (KGD2 [YDR148C] and LPD1 [YFL018C] and KGD1 [YIL125W])

18. L-allo-threonine aldolase
   L-allothreonine → acetaldehyde + L-glycine  (cytoplasm)
   Genes: GLY1 [YEL046C]

19. phosphoglycerate dehydrogenase
   3-phosphonato-D-glycerate(3-) + NAD → 3-phospho-hydroxypyruvate + H+ + NADH  (cytoplasm)
   Genes: SER3 [YER081W] or SER33 [YIL074C]

20. phosphoserine transaminase
   3-phospho-hydroxypyruvate + L-glutamate → 2-oxoglutarate + 3-phospho-serine  (cytoplasm)
   Genes: SER1 [YOR184W]

21. phosphoglycerate dehydrogenase
   NAD + 2-hydroxyglutarate ⇌ 2-oxoglutarate + H+ + NADH  (cytoplasm)
   Genes: SER33 [YIL074C] or SER3 [YER081W]
   Note: metabolites observed in metabolomics data (PR #156)

22. phosphoserine phosphatase (L-serine)
   3-phospho-serine + H2O → L-serine + phosphate  (cytoplasm)
   Genes: SER2 [YGR208W]

23. cystathionine beta-synthase
   L-homocysteine + L-serine → H2O + L-cystathionine  (cytoplasm)
   Genes: CYS4 [YGR155W]

24. L-serine deaminase
   L-serine → ammonium + pyruvate  (cytoplasm)
   Genes: CHA1 [YCL064C]

25. acid phosphatase / phosphotransferase
   H2O + O-phospho-L-threonine → L-threonine + phosphate  (cytoplasm)

26. D-O-Phosphoserine phosphohydrolase
   H2O + O-phosphonatooxy-D-serine(2-) ⇌ phosphate + D-Serine  (cytoplasm)

27. D-serine ammonia-lyase
   D-Serine → ammonium + pyruvate  (cytoplasm)
   Genes: DSD1 [YGL196W]
   Note: added after new annotation (PR #142) | rxnDirection curated (PR #227)

Genes: HOM3, HOM2, CYS4, GCV3, GCV1, LPD1, GCV2, SHM2, SHM1, KGD2, KGD1, HOM6, THR1, GLY1, ORA1, CHA1, SER3, SER33, SER2, SER1, THR4, DSD1

Subsystem: Glycine, serine and threonine metabolism